# Metabolic pathways - Cucurbita pepo subsp. pepo (vegetable marrow) (part 7 of 13)
KEGG pathway cpep01100
Organism: Cucurbita pepo subsp. pepo (vegetable marrow) (Eukaryotes > Plants > Eudicots > Cucumber family)
Projected from a reference pathway through KEGG orthologs, so not all of it need apply to this organism.

Ornithine-ammonia cycle (module M00978, partly present)
5) N-(L-Arginino)succinate <=> L-Arginine. Reaction R01086 (111797568, 111799323, 111805874), as in step 3 of module M00844.
6) L-Arginine <=> CO2 + Ammonia. Reaction R13308. No gene is listed for this step.

Ascorbate biosynthesis, animals, glucose-1P => ascorbate (module M00129, partly present)
1) D-Glucose 1-phosphate <=> UDP-glucose. Reaction R00289 (111788957, 111789895, 111798657, USP, UGP3), as in step 1 of module M00854.
2) UDP-glucose <=> UDP-glucuronate. Reaction R00286 (111779942, 111788525, 111790914), as in step 1 of module M00997.
3) UDP-glucuronate <=> beta-D-Glucuronoside. Reaction R01383. No gene is listed for this step.
4) beta-D-Glucuronoside <=> D-Glucuronate. Reaction R01478. No gene is listed for this step.
5) D-Glucuronate <=> L-Gulonate. L-Gulonate + NADP+ <=> D-Glucuronate + NADPH + H+ (R01481, EC 1.1.1.2). Catalysed by alcohol dehydrogenase (NADP+): 111782335, 111800188, 111804425.
6) L-Gulonate <=> L-Gulono-1,4-lactone. Reaction R02933. No gene is listed for this step.
7) L-Gulono-1,4-lactone => Ascorbate. L-Gulono-1,4-lactone + Oxygen <=> L-xylo-Hexulonolactone + Hydrogen peroxide (R03184, EC 1.1.3.8). Catalysed by L-gulonolactone oxidase: 111800661. Then: Ascorbate <=> L-xylo-Hexulonolactone (R00647). Non-enzymatic. Alternatively: L-Gulono-1,4-lactone + Oxygen <=> Ascorbate + Hydrogen peroxide (R10053, EC 1.1.3.8). Catalysed by L-gulonolactone oxidase: 111800661.

Pantothenate biosynthesis, valine/L-aspartate => pantothenate (module M00119, partly present)
1) L-Valine <=> 3-Methyl-2-oxobutanoic acid. Reaction R01214 (111781170, 111784718, 111798920, 111803158, 111806144), as in step 5 of module M00019.
2) 3-Methyl-2-oxobutanoic acid <=> 2-Dehydropantoate. 5,10-Methylenetetrahydrofolate + 3-Methyl-2-oxobutanoic acid + H2O <=> Tetrahydrofolate + 2-Dehydropantoate (R01226, EC 2.1.2.11). Catalysed by 3-methyl-2-oxobutanoate hydroxymethyltransferase: 111806561.
3) 2-Dehydropantoate <=> (R)-Pantoate. Reaction R02472. No gene is listed for this step.
4) New starting compound: L-Aspartate <=> beta-Alanine. L-Aspartate <=> beta-Alanine + CO2 (R00489, EC 4.1.1.15). Catalysed by glutamate decarboxylase: 111780062, 111786166, 111786190, 111788027, 111790843, 111808603, 111809457.
5) (R)-Pantoate + beta-Alanine <=> Pantothenate. ATP + (R)-Pantoate + beta-Alanine <=> AMP + Diphosphate + Pantothenate (R02473, EC 6.3.2.1). Catalysed by pantoate--beta-alanine ligase: 111795304, 111811423.

beta-Oxidation, peroxisome, VLCFA (module M00861, partly present)
1) (6Z,9Z,12Z,15Z,18Z,21Z)-Tetracosahexaenoyl-CoA => (2E,6Z,9Z,12Z,15Z,18Z,21Z)-Tetracosaheptaenoyl-CoA. (6Z,9Z,12Z,15Z,18Z,21Z)-Tetracosahexaenoyl-CoA + Oxygen <=> (2E,6Z,9Z,12Z,15Z,18Z,21Z)-Tetracosaheptaenoyl-CoA + Hydrogen peroxide (R07934, EC 1.3.3.6). Catalysed by acyl-CoA oxidase: 111785652, ACX4, 111795533, 111795828, 111809255, ACX2.
2) (2E,6Z,9Z,12Z,15Z,18Z,21Z)-Tetracosaheptaenoyl-CoA => (3R,6Z,9Z,12Z,15Z,18Z,21Z)-3-Hydroxytetracosahexaenoyl-CoA. Reaction R07935. No gene is listed for this step.
3) (3R,6Z,9Z,12Z,15Z,18Z,21Z)-3-Hydroxytetracosahexaenoyl-CoA => (6Z,9Z,12Z,15Z,18Z,21Z)-3-Oxotetracosahexaenoyl-CoA. Reaction R07936. No gene is listed for this step.
4) (6Z,9Z,12Z,15Z,18Z,21Z)-3-Oxotetracosahexaenoyl-CoA => (4Z,7Z,10Z,13Z,16Z,19Z)-Docosahexaenoyl-CoA. (4Z,7Z,10Z,13Z,16Z,19Z)-Docosahexaenoyl-CoA + Acetyl-CoA <=> CoA + (6Z,9Z,12Z,15Z,18Z,21Z)-3-Oxotetracosahexaenoyl-CoA (R07937, EC 2.3.1.16). Catalysed by acetyl-CoA acyltransferase 1: 111789904, 111795602, 111807516, 111811379.
5) New starting compound: (6Z,9Z,12Z,15Z,18Z)-Tetracosapentaenoyl-CoA => (2E,6Z,9Z,12Z,15Z,18Z)-Tetracosahexaenoyl-CoA. (6Z,9Z,12Z,15Z,18Z)-Tetracosapentaenoyl-CoA + Oxygen <=> (2E,6Z,9Z,12Z,15Z,18Z)-Tetracosahexaenoyl-CoA + Hydrogen peroxide (R07950, EC 1.3.3.6). Catalysed by acyl-CoA oxidase: 111785652, ACX4, 111795533, 111795828, 111809255, ACX2.
6) (2E,6Z,9Z,12Z,15Z,18Z)-Tetracosahexaenoyl-CoA => (3R,6Z,9Z,12Z,15Z,18Z)-3-Hydroxytetracosapentaenoyl-CoA. Reaction R07951. No gene is listed for this step.
7) (3R,6Z,9Z,12Z,15Z,18Z)-3-Hydroxytetracosapentaenoyl-CoA => (6Z,9Z,12Z,15Z,18Z)-3-Oxotetracosapentaenoyl-CoA. Reaction R07952. No gene is listed for this step.
8) (6Z,9Z,12Z,15Z,18Z)-3-Oxotetracosapentaenoyl-CoA => (4Z,7Z,10Z,13Z,16Z)-Docosapentaenoyl-CoA. (4Z,7Z,10Z,13Z,16Z)-Docosapentaenoyl-CoA + Acetyl-CoA <=> CoA + (6Z,9Z,12Z,15Z,18Z)-3-Oxotetracosapentaenoyl-CoA (R07953, EC 2.3.1.16). Catalysed by acetyl-CoA acyltransferase 1: 111789904, 111795602, 111807516, 111811379.

Pantothenate biosynthesis, 2-oxoisovalerate/spermine => pantothenate (module M00913, partly present)
1) 3-Methyl-2-oxobutanoic acid <=> 2-Dehydropantoate. Reaction R01226 (111806561), as in step 2 of module M00119.
2) 2-Dehydropantoate <=> (R)-Pantoate. Reaction R02472. No gene is listed for this step.
3) New starting compound: Spermine <=> 3-Aminopropanal. Spermine + Oxygen + H2O <=> Spermidine + 3-Aminopropanal + Hydrogen peroxide (R09076, EC 1.5.3.16, 1.5.3.17). Catalysed by spermine oxidase: 111785050, PAO5 (111785051), 111799058, 111805092; polyamine oxidase: 111778547, 111807749; polyamine oxidase: 111788589, 111797083, 111810933.
4) 3-Aminopropanal <=> beta-Alanine. 3-Aminopropanal + NAD+ + H2O <=> beta-Alanine + NADH + H+ (R00904, EC 1.2.1.3). Catalysed by aldehyde dehydrogenase (NAD+): 111789311, 111794107, 111794737, 111796560, 111797007, 111798692, 111805898, ALDH3F1 (111809857); aldehyde dehydrogenase family 7 member A1: ALDH7B4.
5) (R)-Pantoate + beta-Alanine <=> Pantothenate. Reaction R02473 (111795304, 111811423), as in step 5 of module M00119.

Phenylalanine biosynthesis, chorismate => phenylpyruvate => phenylalanine (module M00024, partly present)
1) Chorismate <=> Prephenate. Reaction R01715 (111782055, 111786618, CM2, 111792884, 111797066, 111809074), as in step 1 of module M00910.
2) Prephenate <=> Phenylpyruvate. Prephenate <=> Phenylpyruvate + H2O + CO2 (R01373, EC 4.2.1.51, 4.2.1.91). Catalysed by arogenate/prephenate dehydratase: ADT2, 111781108, 111783175, 111795566, 111795730, 111798003, 111799047, 111799050.
3) Phenylpyruvate <=> L-Phenylalanine. L-Phenylalanine + 2-Oxoglutarate <=> Phenylpyruvate + L-Glutamate (R00694, EC 2.6.1.1, 2.6.1.5, 2.6.1.9). Catalysed by aspartate aminotransferase, chloroplastic: 111798959, 111805203; tyrosine aminotransferase: TAT7, 111794585, 111794734, 111795278, 111795279; histidinol-phosphate aminotransferase: 111797086, 111801071; aspartate aminotransferase, cytoplasmic: ASP3, 111796879; aspartate aminotransferase, mitochondrial: 111776287, 111792992, 111803841; bifunctional aspartate aminotransferase and glutamate/aspartate-prephenate aminotransferase: AAT.

Methionine degradation (module M00035, partly present)
1) L-Methionine <=> S-Adenosyl-L-methionine. Reaction R00177 (111778591, 111781955, 111786323, 111789227, 111790795, 111803274, 111806663), as in step 1 of module M00034.
2) S-Adenosyl-L-methionine <=> S-Adenosyl-L-homocysteine. S-Adenosyl-L-methionine + DNA cytosine <=> S-Adenosyl-L-homocysteine + 5-Methylcytosine in DNA (R04858, EC 2.1.1.37). Catalysed by DNA (cytosine-5)-methyltransferase 1: 111780458, 111792759, 111794070, CMT2 (111800790); DNA (cytosine-5)-methyltransferase 3: 111804703.
3) S-Adenosyl-L-homocysteine <=> L-Homocysteine. S-Adenosyl-L-homocysteine + H2O <=> Adenosine + L-Homocysteine (R00192, EC 3.13.2.1). Catalysed by adenosylhomocysteinase: 111790571, 111800710, 111806366, 111806882.
4) L-Serine + L-Homocysteine <=> L-Cystathionine. Reaction R01290. No gene is listed for this step.

Inositol phosphate metabolism, PI=> PIP2 => Ins(1,4,5)P3 => Ins(1,3,4,5)P4 (module M00130, partly present)
1) 1-Phosphatidyl-D-myo-inositol <=> 1-Phosphatidyl-1D-myo-inositol 4-phosphate. ATP + 1-Phosphatidyl-D-myo-inositol <=> ADP + 1-Phosphatidyl-1D-myo-inositol 4-phosphate (R03361, EC 2.7.1.67). Catalysed by phosphatidylinositol 4-kinase A: 111776482, 111794545; phosphatidylinositol 4-kinase B: 111781328, 111804473.
2) 1-Phosphatidyl-1D-myo-inositol 4-phosphate <=> 1-Phosphatidyl-D-myo-inositol 4,5-bisphosphate. ATP + 1-Phosphatidyl-1D-myo-inositol 4-phosphate <=> ADP + 1-Phosphatidyl-D-myo-inositol 4,5-bisphosphate (R03469, EC 2.7.1.68). Catalysed by 1-phosphatidylinositol-4-phosphate 5-kinase: 111781997, 111784887, 111788402, 111790559, 111790741, 111791193, 111793150, 111797132, 111799899, 111800283, 111801368, PIP5K2 (111803537), 111804165, 111808318, 111808917, 111811406.
3) 1-Phosphatidyl-D-myo-inositol 4,5-bisphosphate <=> D-myo-Inositol 1,4,5-trisphosphate. 1-Phosphatidyl-D-myo-inositol 4,5-bisphosphate + H2O <=> D-myo-Inositol 1,4,5-trisphosphate + 1,2-Diacyl-sn-glycerol (R03435, EC 3.1.4.11). Catalysed by phosphatidylinositol phospholipase C, delta: 111782155, 111782695, 111782696, 111787514, 111790407, 111796085.
4) D-myo-Inositol 1,4,5-trisphosphate <=> 1D-myo-Inositol 1,3,4,5-tetrakisphosphate. Reaction R03433. No gene is listed for this step.

CMP-KDO biosynthesis, ribulose-5P => CMP-KDO (module M00063, partly present)
1) D-Ribulose 5-phosphate <=> D-Arabinose 5-phosphate. D-Arabinose 5-phosphate <=> D-Ribulose 5-phosphate (R01530, EC 5.3.1.13). Catalysed by arabinose-5-phosphate isomerase: 111794719, 111811871.
2) D-Arabinose 5-phosphate <=> 3-Deoxy-D-manno-octulosonate 8-phosphate. 3-Deoxy-D-manno-octulosonate 8-phosphate + Orthophosphate <=> Phosphoenolpyruvate + D-Arabinose 5-phosphate + H2O (R03254, EC 2.5.1.55). Catalysed by 2-dehydro-3-deoxyphosphooctonate aldolase (KDO 8-P synthase): 111782462.
3) 3-Deoxy-D-manno-octulosonate 8-phosphate <=> 3-Deoxy-D-manno-octulosonate. Reaction R03350. No gene is listed for this step.
4) 3-Deoxy-D-manno-octulosonate <=> CMP-3-deoxy-D-manno-octulosonate. CTP + 3-Deoxy-D-manno-octulosonate <=> Diphosphate + CMP-3-deoxy-D-manno-octulosonate (R03351, EC 2.7.7.38). Catalysed by 3-deoxy-manno-octulosonate cytidylyltransferase (CMP-KDO synthetase): 111799906.

Isoleucine biosynthesis, pyruvate => 2-oxobutanoate (module M00535, partly present)
1) Pyruvate <=> (R)-2-Methylmalate. Reaction R07399. No gene is listed for this step.
2) (R)-2-Methylmalate <=> 2-Methylmaleate. (R)-2-Methylmalate <=> 2-Methylmaleate + H2O (R03896, EC 4.2.1.35). Catalysed by 3-isopropylmalate/(R)-2-methylmalate dehydratase large subunit: IIL1; 3-isopropylmalate/(R)-2-methylmalate dehydratase small subunit: 111785304, 111795569, 111808782.
3) 2-Methylmaleate <=> D-erythro-3-Methylmalate. 2-Methylmaleate + H2O <=> D-erythro-3-Methylmalate (R03898, EC 4.2.1.35). Catalysed by 3-isopropylmalate/(R)-2-methylmalate dehydratase large subunit: IIL1; 3-isopropylmalate/(R)-2-methylmalate dehydratase small subunit: 111785304, 111795569, 111808782.
4) D-erythro-3-Methylmalate <=> 2-Oxobutanoate. 2-Oxobutanoate + CO2 + NADH + H+ <=> D-erythro-3-Methylmalate + NAD+ (R00994, EC 1.1.1.85). Catalysed by 3-isopropylmalate dehydrogenase: 111789379.

Galactose degradation, Leloir pathway, galactose => alpha-D-glucose-1P (module M00632, partly present)
1) D-Galactose <=> alpha-D-Galactose (R10619, EC 5.1.3.3). Catalysed by aldose 1-epimerase: 111779771, 111785879, 111791381, 111793898.
2) alpha-D-Galactose <=> alpha-D-Galactose 1-phosphate. Reaction R01092. No gene is listed for this step.
3) alpha-D-Galactose 1-phosphate + UDP-glucose <=> UDP-alpha-D-galactose + D-Glucose 1-phosphate. UDP-glucose + alpha-D-Galactose 1-phosphate <=> D-Glucose 1-phosphate + UDP-alpha-D-galactose (R00955, EC 2.7.7.12). Catalysed by UDPglucose--hexose-1-phosphate uridylyltransferase: 111790989.
4) UDP-alpha-D-galactose <=> UDP-glucose. UDP-glucose <=> UDP-alpha-D-galactose (R00291, EC 5.1.3.2). Catalysed by UDP-glucose 4-epimerase: 111783954, 111791224, 111796009, 111808017, 111810689.

Keratan sulfate degradation (module M00079, partly present)
1) Keratan sulfate <=> (Gal)2 (GlcNAc)2 (S)3. Reaction R07805. No gene is listed for this step.
2) (Gal)2 (GlcNAc)2 (S)3 <=> (Gal)2 (GlcNAc)2 (S)2. Reaction R07806. No gene is listed for this step.
3) (Gal)2 (GlcNAc)2 (S)2 <=> (Gal)1 (GlcNAc)2 (S)2. G01977 + H2O <=> G13073 + D-Galactose (R07807, EC 3.2.1.23). Catalysed by beta-galactosidase: BGAL17 (111801977).
4) (Gal)1 (GlcNAc)2 (S)2 <=> (Gal)1 (GlcNAc)2 (S)1. Reaction R07808. No gene is listed for this step.
5) (Gal)1 (GlcNAc)2 (S)1 <=> (Gal)1 (GlcNAc)1 (S)1. G13074 + H2O <=> G01391 + N-Acetyl-D-glucosamine (R07809, EC 3.2.1.52). Catalysed by hexosaminidase: 111777693, HEXO2 (111786162), 111799224, HEXO3 (111805517).
- Alternative to steps 4-5: (Gal)1 (GlcNAc)2 (S)2 <=> (Gal)1 (GlcNAc)1 (S)1. G13073 + H2O <=> G01391 + N-Acetyl-D-glucosamine 6-sulfate (R07810, EC 3.2.1.52). Catalysed by hexosaminidase: 111777693, HEXO2, 111799224, HEXO3.

Betaine degradation, bacteria, betaine => pyruvate (module M00975, partly present)
1) Betaine <=> N,N-Dimethylglycine. Reaction R13016. No gene is listed for this step.
2) N,N-Dimethylglycine <=> Sarcosine. Reaction R01564 or R01565 or R13028. No gene is listed for this step.
3) Sarcosine <=> Glycine. Sarcosine + H2O + Oxygen <=> Glycine + Formaldehyde + Hydrogen peroxide (R00610, EC 1.5.3.1). Catalysed by sarcosine oxidase / L-pipecolate oxidase: 111796482.
4) Glycine <=> L-Serine. Reaction R00945 (111778891, 111782303, 111785356, 111788645, 111799174, 111799175, 111799176, 111799178, 111803196, 111804988, 111806459, 111807168, 111809980), as in step 6 of module M00532.
5) L-Serine <=> Pyruvate. L-Serine <=> Pyruvate + Ammonia (R00220, EC 4.3.1.19). Catalysed by threonine dehydratase: 111781481, 111803084, 111803317, 111804339.

Melatonin biosynthesis, plants, tryptophan => serotonin => melatonin (module M00936, partly present)
1) L-Tryptophan <=> Tryptamine. L-Tryptophan <=> Tryptamine + CO2 (R00685, EC 4.1.1.105, 4.1.1.28). Catalysed by aromatic-L-amino-acid/L-tryptophan decarboxylase: 111783313, 111802303, AAS (111811913).
2) Tryptamine <=> Serotonin. Reaction R12659. No gene is listed for this step.
3) Serotonin <=> N-Acetylserotonin. Acetyl-CoA + Serotonin <=> CoA + N-Acetylserotonin (R02911, EC 2.3.1.87). Catalysed by aralkylamine N-acetyltransferase: 111781059, 111803110, 111807119.
4) N-Acetylserotonin <=> Melatonin. S-Adenosyl-L-methionine + N-Acetylserotonin <=> S-Adenosyl-L-homocysteine + Melatonin (R03130, EC 2.1.1.4). Catalysed by caffeic acid 3-O-methyltransferase / acetylserotonin O-methyltransferase / flavone 3'-O-methyltransferase: 111800838, 111800840, 111800841, OMT1; acetylserotonin O-methyltransferase, plant: 111792473, 111794730, 111811480, 111811481, 111811483.

Phosphatidylcholine (PC) biosynthesis, choline => PC (module M00090, partly present)
1) Choline <=> Choline phosphate. ATP + Choline <=> ADP + Choline phosphate (R01021, EC 2.7.1.32). Catalysed by choline/ethanolamine kinase: 111781494, 111787552, 111802701.
2) Choline phosphate <=> CDP-choline. CTP + Choline phosphate <=> Diphosphate + CDP-choline (R01890, EC 2.7.7.15). Catalysed by choline-phosphate cytidylyltransferase: 111787987, 111797159.
3) CDP-choline <=> Phosphatidylcholine. Reaction R01321. No gene is listed for this step.

Phosphatidylethanolamine (PE) biosynthesis, PA => PS => PE (module M00093, partly present)
1) Phosphatidate <=> CDP-diacylglycerol. CTP + Phosphatidate <=> Diphosphate + CDP-diacylglycerol (R01799, EC 2.7.7.41). Catalysed by phosphatidate cytidylyltransferase: 111780899, 111782534, 111802706, 111804014, CDS4 (111806579).
2) CDP-diacylglycerol <=> Phosphatidylserine. Reaction R01800. No gene is listed for this step.
3) Phosphatidylserine <=> Phosphatidylethanolamine. Phosphatidylserine <=> Phosphatidylethanolamine + CO2 (R02055, EC 4.1.1.65). Catalysed by phosphatidylserine decarboxylase: PSD1 (111794827), 111811391.

Glycogen degradation, glycogen => glucose-6P (module M00855, partly present)
1) Starch <=> D-Glucose 1-phosphate. Starch + Orthophosphate <=> Amylose + D-Glucose 1-phosphate (R02111, EC 2.4.1.1). Catalysed by glycogen phosphorylase: PHS2 (111777292), 111783080, 111788028, 111801824; 4-alpha-glucanotransferase: DPE1 (111777441), DPE2 (111803321).
2) D-Glucose 1-phosphate <=> D-Glucose 6-phosphate (R08639, EC 5.4.2.2). Catalysed by phosphoglucomutase: 111795557, 111802614, PGM3 (111808311), 111808702.

Flavanone biosynthesis, p-coumaroyl-CoA => liquiritigenin (module M00940, partly present)
1) p-Coumaroyl-CoA <=> Isoliquiritigenin. p-Coumaroyl-CoA + 3 Malonyl-CoA + NADPH + H+ <=> Isoliquiritigenin + 4 CoA + 3 CO2 + NADP+ + H2O (R06568, EC 2.3.1.170). Catalysed by chalcone synthase: 111791223, 111791225, 111806631.
2) Isoliquiritigenin <=> Liquiritigenin (R06556, EC 5.5.1.6). Catalysed by chalcone isomerase: CHIL, TT5.

GPI-anchor remodeling (module M00983, partly present)
1) C22970 <=> C22971. C22970 + H2O <=> C22971 + Hexadecanoic acid (R13398, EC 3.-.-.-). Catalysed by GPI inositol-deacylase: 111788087, 111796836.
2) C22971 <=> C22963. Reaction R13399. No gene is listed for this step.
3) C22963 <=> C22964. C22963 + H2O <=> C22964 + Unsaturated fatty acid (R13394, EC 3.1.1.-). Catalysed by post-GPI attachment to proteins factor 3: 111776773, 111785888, 111794649, 111802633, 111810564.
4) C22964 <=> C22965. Reaction R13396. No gene is listed for this step.

Further reactions
- trans-Hex-2-enoyl-CoA <=> Hexanoyl-CoA. trans-Hex-2-enoyl-CoA + NADPH + H+ <=> Hexanoyl-CoA + NADP+ (R06985, EC 1.3.1.38). Catalysed by mitochondrial enoyl-[acyl-carrier protein] reductase / trans-2-enoyl-CoA reductase: 111783161.
- trans-Oct-2-enoyl-CoA <=> Octanoyl-CoA. Octanoyl-CoA + NADP+ <=> trans-Oct-2-enoyl-CoA + NADPH + H+ (R03776, EC 1.3.1.38). Catalysed by mitochondrial enoyl-[acyl-carrier protein] reductase / trans-2-enoyl-CoA reductase: 111783161.
- trans-Dec-2-enoyl-CoA <=> Decanoyl-CoA. Decanoyl-CoA + NADP+ <=> trans-Dec-2-enoyl-CoA + NADPH + H+ (R04753, EC 1.3.1.38). Catalysed by mitochondrial enoyl-[acyl-carrier protein] reductase / trans-2-enoyl-CoA reductase: 111783161.
- 2-trans-Dodecenoyl-CoA <=> Lauroyl-CoA. Lauroyl-CoA + NADP+ <=> 2-trans-Dodecenoyl-CoA + NADPH + H+ (R03856, EC 1.3.1.38). Catalysed by mitochondrial enoyl-[acyl-carrier protein] reductase / trans-2-enoyl-CoA reductase: 111783161.
- trans-Tetradec-2-enoyl-CoA <=> Tetradecanoyl-CoA. Tetradecanoyl-CoA + NADP+ <=> trans-Tetradec-2-enoyl-CoA + NADPH + H+ (R03989, EC 1.3.1.38). Catalysed by mitochondrial enoyl-[acyl-carrier protein] reductase / trans-2-enoyl-CoA reductase: 111783161.
- trans-Hexadec-2-enoyl-CoA <=> Palmitoyl-CoA. Palmitoyl-CoA + NADP+ <=> trans-Hexadec-2-enoyl-CoA + NADPH + H+ (R01278, EC 1.3.1.38). Catalysed by mitochondrial enoyl-[acyl-carrier protein] reductase / trans-2-enoyl-CoA reductase: 111783161.
- Zymosterol <=> Fecosterol. S-Adenosyl-L-methionine + Zymosterol <=> S-Adenosyl-L-homocysteine + Fecosterol (R04427, EC 2.1.1.41). Catalysed by sterol 24-C-methyltransferase: 111787513, 111789805, 111789806.
- Succinate semialdehyde <=> 4-Hydroxybutanoic acid. 4-Hydroxybutanoic acid + NADP+ <=> Succinate semialdehyde + H+ + NADPH (R09281, EC 1.1.1.-). Catalysed by glyoxylate/succinic semialdehyde reductase: 111788913, 111788914, 111789681.
- Citrate <=> Acetyl-CoA. ATP + Citrate + CoA <=> ADP + Orthophosphate + Acetyl-CoA + Oxaloacetate (R00352, EC 2.3.3.8). Catalysed by ATP citrate (pro-S)-lyase: 111779264, 111780398, ACLA-3 (111784910), 111798324, 111798753, 111802379, 111806037, 111807639.
- 2-Oxoglutarate <=> L-Glutamate. L-Glutamate + NADP+ + H2O <=> 2-Oxoglutarate + Ammonia + NADPH + H+ (R00248, EC 1.4.1.3, 1.4.1.4). Catalysed by glutamate dehydrogenase (NAD(P)+): 111781733, 111794657, 111796843, 111804172, 111808349; glutamate dehydrogenase (NADP+): 111787773, 111791357.
- Isopentenyl phosphate <=> Isopentenyl diphosphate. ATP + Isopentenyl phosphate <=> ADP + Isopentenyl diphosphate (R10093, EC 2.7.4.26). Catalysed by isopentenyl phosphate kinase: 111783871.
- (S)-2,3-Epoxysqualene <=> beta-Amyrin (R06469, EC 5.4.99.39). Catalysed by beta-amyrin synthase: 111798890.
- beta-Amyrin <=> Oleanolic acid. beta-Amyrin + 3 Oxygen + 3 [Reduced NADPH---hemoprotein reductase] <=> Oleanolic acid + 3 [Oxidized NADPH---hemoprotein reductase] + 4 H2O (R10924, EC 1.14.14.126). Catalysed by beta-amyrin 28-monooxygenase: CYP716A1 (111780629).
- Dodecanoyl-[acyl-carrier protein] <=> Dodecanoic acid. Dodecanoyl-[acyl-carrier protein] + H2O <=> Acyl-carrier protein + Dodecanoic acid (R04014, EC 3.1.2.14, 3.1.2.21). Catalysed by fatty acyl-ACP thioesterase B: 111778784, 111780651, 111783499, 111793517, 111798693, 111806062.
- (+)-Pinoresinol <=> Lariciresinol. Lariciresinol + NADP+ <=> (+)-Pinoresinol + NADPH + H+ (R10225, EC 1.23.1.1). Catalysed by pinoresinol/lariciresinol reductase: 111776321, 111776322, 111811889.
- Lariciresinol <=> Secoisolariciresinol. Secoisolariciresinol + NADP+ <=> Lariciresinol + NADPH + H+ (R10226, EC 1.23.1.2). Catalysed by pinoresinol/lariciresinol reductase: 111776321, 111776322, 111811889.
- Xylitol <=> D-Xylulose. Xylitol + NAD+ <=> D-Xylulose + NADH + H+ (R01896, EC 1.1.1.14). Catalysed by L-iditol 2-dehydrogenase: 111810563.
- D-Xylulose <=> D-Xylulose 5-phosphate. ATP + D-Xylulose <=> ADP + D-Xylulose 5-phosphate (R01639, EC 2.7.1.17). Catalysed by xylulokinase: 111785570, XK-2 (111805296), 111805540.
- (GlcNAc)3 (Man)5 (Asn)1 <=> (GlcNAc)3 (Man)3 (Asn)1. G00013 + 2 H2O <=> G00014 + 2 alpha-D-Mannose (R05984, EC 3.2.1.114). Catalysed by alpha-mannosidase II: GMII (111790312), 111792352.
- (GlcNAc)3 (Man)3 (Asn)1 <=> (GlcNAc)4 (Man)3 (Asn)1. UDP-N-acetyl-D-glucosamine + G00014 <=> UDP + G00015 (R05985, EC 2.4.1.143). Catalysed by alpha-1,6-mannosyl-glycoprotein beta-1,2-N-acetylglucosaminyltransferase: 111786923, 111811705.
- (GlcNAc)4 (Man)3 (Asn)1 <=> (GlcNAc)5 (Man)3 (Asn)1. UDP-N-acetyl-D-glucosamine + G00015 <=> UDP + G00019 (R05986, EC 2.4.1.144). Catalysed by beta-1,4-mannosyl-glycoprotein beta-1,4-N-acetylglucosaminyltransferase: 111778753, 111779818, 111792190, 111801366, 111809392, 111809899.
- Heparan sulfate <=> (GlcA)2 (GlcN)1 (GlcNAc)1 (LIdoA)1 (S)4. Heparan sulfate + H2O <=> Heparan sulfate + G13034 (R07811, EC 3.2.1.166). Catalysed by heparanase: 111777618, 111781603, 111787560, 111791689, 111793488, 111798526, 111800534, 111800538, 111805339.
- (GlcA)2 (GlcN)1 (GlcNAc)1 (S)2 <=> (GlcA)2 (GlcNAc)2 (S)2. Acetyl-CoA + G13037 <=> CoA + G13038 (R07815, EC 2.3.1.78). Catalysed by heparan-alpha-glucosaminide N-acetyltransferase: 111791211, 111795143, 111800382, 111804734.
- (GlcA)2 (GlcNAc)2 (S)2 <=> (GlcA)2 (GlcNAc)1 (S)2. G13038 + H2O <=> G13039 + N-Acetyl-D-glucosamine (R07816, EC 3.2.1.50). Catalysed by alpha-N-acetylglucosaminidase: CYL1 (111778548), 111792617.
- 5-Carboxy-2-pentenoyl-CoA <=> (3S)-3-Hydroxyadipyl-CoA. 5-Carboxy-2-pentenoyl-CoA + H2O <=> (3S)-3-Hydroxyadipyl-CoA (R06942, EC 4.2.1.17). Catalysed by enoyl-CoA hydratase: ECHIA.
- (3S)-3-Hydroxyadipyl-CoA <=> 3-Oxoadipyl-CoA. (3S)-3-Hydroxyadipyl-CoA + NAD+ <=> 3-Oxoadipyl-CoA + NADH + H+ (R06941, EC 1.1.1.157). Catalysed by 3-hydroxybutyryl-CoA dehydrogenase: 111810545.
- 3,4-Dihydroxy-L-phenylalanine <=> 4,5-seco-Dopa. 3,4-Dihydroxy-L-phenylalanine + Oxygen <=> 4,5-seco-Dopa (R08836, EC 1.13.11.-). Catalysed by 4,5-DOPA dioxygenase extradiol: 111804381, 111804546.
- (2S,3R)-3-Hydroxybutane-1,2,3-tricarboxylate <=> Succinate. (2S,3R)-3-Hydroxybutane-1,2,3-tricarboxylate <=> Pyruvate + Succinate (R00409, EC 4.1.3.30). Catalysed by isocitrate/methylisocitrate lyase: 111777136, 111795771.
- N-Acetyl-L-citrulline <=> L-Citrulline. N-Acetyl-L-citrulline + H2O <=> Acetate + L-Citrulline (R09107, EC 3.5.1.16). Catalysed by acetylornithine deacetylase: 111795410, 111795411, 111811909.
- Indoleglycerol phosphate <=> Indole. Indoleglycerol phosphate <=> Indole + D-Glyceraldehyde 3-phosphate (R02340, EC 4.2.1.20). Catalysed by tryptophan synthase alpha chain: 111791504, 111811922; tryptophan synthase beta chain: 111788804, 111802501; tryptophan synthase beta chain: TSBTYPE2.
- S-Adenosyl-L-methionine <=> Nicotianamine. 3 S-Adenosyl-L-methionine <=> 3 5'-Methylthioadenosine + Nicotianamine (R00075, EC 2.5.1.43). Catalysed by nicotianamine synthase: 111780548, 111785688, 111792563, 111799305, 111804749.
- Acetate <=> Acetyl-CoA. ATP + Acetate + CoA <=> AMP + Diphosphate + Acetyl-CoA (R00235, EC 6.2.1.1). Catalysed by acetyl-CoA synthetase: 111790836, 111792670, 111808731; acetate/butyrate---CoA ligase: 111791747, 111799968.
- Formate + Tetrahydrofolate <=> 10-Formyltetrahydrofolate. Tetrahydrofolate + Formate + ATP <=> ADP + Orthophosphate + 10-Formyltetrahydrofolate (R00943, EC 6.3.4.3). Catalysed by formate--tetrahydrofolate ligase: THFS (111794071).
- 5,10-Methylenetetrahydrofolate <=> 5-Methyltetrahydrofolate. 5-Methyltetrahydrofolate + NAD+ <=> 5,10-Methylenetetrahydrofolate + NADH + H+ (R07168, EC 1.5.1.54). Catalysed by methylenetetrahydrofolate reductase (NADH): 111785291, 111805126, 111808828.
- 2-Oxo-3-hydroxy-4-phosphobutanoate <=> O-Phospho-4-hydroxy-L-threonine. O-Phospho-4-hydroxy-L-threonine + 2-Oxoglutarate <=> 2-Oxo-3-hydroxy-4-phosphobutanoate + L-Glutamate (R05085, EC 2.6.1.52). Catalysed by phosphoserine aminotransferase: 111800399.
- Pyridoxine phosphate <=> Pyridoxal phosphate. Pyridoxine phosphate + Oxygen <=> Hydrogen peroxide + Pyridoxal phosphate (R00278, EC 1.4.3.5). Catalysed by pyridoxamine 5'-phosphate oxidase: 111790631.
- D-Glyceraldehyde 3-phosphate <=> 3-Phospho-D-glycerate. D-Glyceraldehyde 3-phosphate + NADP+ + H2O <=> 3-Phospho-D-glycerate + NADPH + H+ (R01058, EC 1.2.1.9). Catalysed by glyceraldehyde-3-phosphate dehydrogenase (NADP+): 111786186, 111798969, ALDH11A3 (111799231).
- 2-trans,6-trans-Farnesal <=> Farnesoic acid. 2-trans,6-trans-Farnesal + NAD+ + H2O <=> Farnesoic acid + NADH + H+ (R08146, EC 1.2.1.3). Catalysed by aldehyde dehydrogenase (NAD+): 111789311, 111794107, 111794737, 111796560, 111797007, 111798692, 111805898, ALDH3F1.
- Carbamoyl phosphate <=> N-Carbamoyl-L-aspartate. Carbamoyl phosphate + L-Aspartate <=> Orthophosphate + N-Carbamoyl-L-aspartate (R01397, EC 2.1.3.2). Catalysed by aspartate carbamoyltransferase catalytic subunit: PYRB (111810676).
- N-Carbamoyl-L-aspartate <=> (S)-Dihydroorotate. (S)-Dihydroorotate + H2O <=> N-Carbamoyl-L-aspartate (R01993, EC 3.5.2.3). Catalysed by dihydroorotase: PYR4 (111791158).
- (S)-Dihydroorotate <=> Orotate. (S)-Dihydroorotate + Quinone <=> Orotate + Hydroquinone (R01868, EC 1.3.5.2). Catalysed by dihydroorotate dehydrogenase: 111784837.
- Orotate + 5-Phospho-alpha-D-ribose 1-diphosphate <=> Orotidine 5'-phosphate. Orotidine 5'-phosphate + Diphosphate <=> Orotate + 5-Phospho-alpha-D-ribose 1-diphosphate (R01870, EC 2.4.2.10). Catalysed by uridine monophosphate synthetase: 111808426, 111810509.
- Orotidine 5'-phosphate <=> UMP. Orotidine 5'-phosphate <=> UMP + CO2 (R00965, EC 4.1.1.23). Catalysed by uridine monophosphate synthetase: 111808426, 111810509.
- Starch <=> Maltodextrin. Starch + n H2O <=> (n+1) Maltodextrin (R11261, EC 3.2.1.68). Catalysed by isoamylase: ISA1 (111793927), ISA3 (111796685), DBE1 (111807022).
- L-Threonine <=> 2-Oxobutanoate. L-Threonine <=> 2-Oxobutanoate + Ammonia (R00996, EC 4.3.1.19). Catalysed by threonine dehydratase: 111781481, 111803084, 111803317, 111804339.
- L-Tyrosine <=> Tyramine. L-Tyrosine <=> Tyramine + CO2 (R00736, EC 4.1.1.28). Catalysed by aromatic-L-amino-acid/L-tryptophan decarboxylase: 111783313, 111802303, AAS.
- (2R)-3-Sulfolactate <=> 3-Sulfopyruvate. (2R)-3-Sulfolactate + NAD+ <=> 3-Sulfopyruvate + NADH + H+ (R07136, EC 1.1.1.37). Catalysed by malate dehydrogenase: 111779359, 111790231, C-NAD-MDH1; malate dehydrogenase: 111779577, 111781951, MDH, MMDH1, 111803283, 111809931.
- 8-Amino-7-(carboxyamino)nonanoate <=> Dethiobiotin. 8-Amino-7-(carboxyamino)nonanoate + ATP <=> Dethiobiotin + ADP + Orthophosphate (R12934, EC 6.3.3.3). Catalysed by bifunctional dethiobiotin synthetase / spermidine---8-amino-7-oxononanoate transaminase: BIO1.
- Formononetin <=> 2'-Hydroxyformononetin. Formononetin + [Reduced NADPH---hemoprotein reductase] + Oxygen <=> 2'-Hydroxyformononetin + [Oxidized NADPH---hemoprotein reductase] + H2O (R06560, EC 1.14.14.89, 1.14.14.90). Catalysed by isoflavone/4'-methoxyisoflavone 2'-hydroxylase: 111777333, 111803141, 111803665.
- N-Acetyl-alpha-D-galactosamine 1-phosphate <=> UDP-N-acetyl-D-galactosamine. UTP + N-Acetyl-alpha-D-galactosamine 1-phosphate <=> Diphosphate + UDP-N-acetyl-D-galactosamine (R10183, EC 2.7.7.83). Catalysed by UDP-N-acetylglucosamine/UDP-N-acetylgalactosamine diphosphorylase: 111781415, 111803805.
- Testosterone <=> Dihydrotestosterone. Dihydrotestosterone + NADP+ <=> Testosterone + NADPH + H+ (R02497, EC 1.3.1.22). Catalysed by 3-oxo-5-alpha-steroid 4-dehydrogenase 3 / polyprenol reductase: 111793137.
- 1D-myo-Inositol 1,3,4,5-tetrakisphosphate <=> 1D-myo-Inositol 1,3,4-trisphosphate. 1D-myo-Inositol 1,3,4,5-tetrakisphosphate + H2O <=> 1D-myo-Inositol 1,3,4-trisphosphate + Orthophosphate (R03430, EC 3.1.3.56). Catalysed by type I inositol polyphosphate 5-phosphatase IP5P1/2: IP5PII (111810199).
- 1D-myo-Inositol 1,3,4-trisphosphate <=> D-myo-Inositol 3,4-bisphosphate. 1D-myo-Inositol 1,3,4-trisphosphate + H2O <=> D-myo-Inositol 3,4-bisphosphate + Orthophosphate (R03427, EC 3.1.3.57). Catalysed by 3'(2'), 5'-bisphosphate nucleotidase / inositol polyphosphate 1-phosphatase: 111803461.
- 1D-myo-Inositol 3-phosphate <=> myo-Inositol. 1D-myo-Inositol 3-phosphate + H2O <=> myo-Inositol + Orthophosphate (R01187, EC 3.1.3.25). Catalysed by myo-inositol-1(or 4)-monophosphatase: IMPL1 (111783423); inositol-phosphate phosphatase / L-galactose 1-phosphate phosphatase: 111782853, 111785922, 111785977, 111801415, 111803740; inositol-phosphate phosphatase / L-galactose 1-phosphate phosphatase / histidinol-phosphatase: IMPL2.
- L-Arginine <=> Agmatine. L-Arginine <=> Agmatine + CO2 (R00566, EC 4.1.1.19). Catalysed by arginine decarboxylase: 111776707, ADC2 (111794938).
- N4-Acetylaminobutanal <=> 4-Acetamidobutanoate. N4-Acetylaminobutanal + NAD+ + H2O <=> 4-Acetamidobutanoate + NADH + H+ (R05050, EC 1.2.1.3). Catalysed by aldehyde dehydrogenase (NAD+): 111789311, 111794107, 111794737, 111796560, 111797007, 111798692, 111805898, ALDH3F1; aldehyde dehydrogenase family 7 member A1: ALDH7B4.
- 5-Hydroxy-L-tryptophan <=> Serotonin. 5-Hydroxy-L-tryptophan <=> Serotonin + CO2 (R02701, EC 4.1.1.28). Catalysed by aromatic-L-amino-acid/L-tryptophan decarboxylase: 111783313, 111802303, AAS.
- 3,4-Dihydroxy-L-phenylalanine <=> Dopamine. 3,4-Dihydroxy-L-phenylalanine <=> Dopamine + CO2 (R02080, EC 4.1.1.28). Catalysed by aromatic-L-amino-acid/L-tryptophan decarboxylase: 111783313, 111802303, AAS.
- Adenylyl sulfate <=> 3'-Phosphoadenylyl sulfate. ATP + Adenylyl sulfate <=> ADP + 3'-Phosphoadenylyl sulfate (R00509, EC 2.7.1.25). Catalysed by adenylylsulfate kinase: 111779279, 111780959, 111785499, 111791526, 111809734; 3'-phosphoadenosine 5'-phosphosulfate synthase: APS2, 111790482, 111799934, 111807254.
- 2,5-Dioxopentanoate <=> 2-Oxoglutarate. 2,5-Dioxopentanoate + NADP+ + H2O <=> 2-Oxoglutarate + NADPH + H+ (R00264, EC 1.2.1.3). Catalysed by aldehyde dehydrogenase (NAD+): 111789311, 111794107, 111794737, 111796560, 111797007, 111798692, 111805898, ALDH3F1.
- GMP <=> Guanosine. GMP + H2O <=> Guanosine + Orthophosphate (R01227, EC 3.1.3.5). Catalysed by 5'/3'-nucleotidase: 111788012, 111791669, 111791874, 111799559.
- Canthaxanthin <=> Phoenicoxanthin. Canthaxanthin + 2 Reduced ferredoxin + H+ + Oxygen <=> Phoenicoxanthin + 2 Oxidized ferredoxin + H2O (R07568, EC 1.14.15.24). Catalysed by beta-carotene 3-hydroxylase: 111801653, 111808948, 111809669.
